Path2Models BMID000000141948: Insect hormone biosynthesis
Organism: Methylovorus sp. (strain SIP3-4)
1 reaction.
The model assigns no subsystems; reactions are grouped by the KEGG pathway of their KEGG reaction, so a group may be only a fragment of its pathway. Arrows are two-way because the pipeline did not curate directions.

1. 2-trans,6-trans-farnesol:NADP+ 1-oxidoreductase (MNXR7098_i), EC 1.1.1.216
   H(+) + (2E,6E)-farnesal + NADPH <-> (2E,6E)-farnesol + NADP(+)  (intracellular)